One subsystem of MegaModel for ASV00136;seqs=217325;samples=295 from 1 members (ModelSEED/MicrobiomeNotebooks), a genome-scale metabolic model of an organism or community that the file does not name: 8 reactions and 8 genes.
The model file names no subsystems; reactions are grouped by the subsystem or pathway that their identifiers have in BiGG, VMH, KEGG or MetaCyc, so a group may be only a fragment of its pathway.

1. alpha-D-Glucose 6-phosphate ketol-isomerase, EC 5.3.1.9
   D-Glucose 6-phosphate <=> beta-D-glucose 6-phosphate  (cytosol)
   Genes: RBATCC27255_RS01470
   MetaNetX MNXR69084

2. Ribose-5-Phosphate Isomerase, EC 5.3.1.6
   alpha-D-Ribose 5-phosphate <=> D-ribulose 5-phosphate(2-)  (cytosol)
   Genes: RBATCC27255_RS01875
   MetaNetX MNXR104084

3. Ribulose 5-Phosphate 3-Epimerase, EC 5.1.3.1
   D-ribulose 5-phosphate(2-) <=> D-xylulose 5-phosphate(2-)  (cytosol)
   Genes: RBATCC27255_RS08990
   KEGG R01529; MetaNetX MNXR104083

4. Transketolase, EC 2.2.1.1
   alpha-D-Ribose 5-phosphate + D-xylulose 5-phosphate(2-) <=> Glyceraldehyde 3-phosphate + Sedoheptulose 7-phosphate  (cytosol)
   Genes: RBATCC27255_RS04365 or RBATCC27255_RS04360
   MetaNetX MNXR104868

5. Transaldolase, EC 2.2.1.2
   Glyceraldehyde 3-phosphate + Sedoheptulose 7-phosphate <=> D-Erythrose 4-phosphate + D-Fructose 6-phosphate  (cytosol)
   KEGG R01827; MetaNetX MNXR104715

6. Sedoheptulose 1,7-bisphosphate D-glyceraldehyde-3-phosphate-lyase, EC 4.1.2.13
   Sedoheptulose 1,7-bisphosphate <=> Dihydroxyacetone phosphate + D-Erythrose 4-phosphate  (cytosol)
   Genes: RBATCC27255_RS05550
   MetaNetX MNXR2186

7. Transketolase, EC 2.2.1.1
   D-Erythrose 4-phosphate + D-xylulose 5-phosphate(2-) <=> D-Fructose 6-phosphate + Glyceraldehyde 3-phosphate  (cytosol)
   Genes: RBATCC27255_RS04365 or RBATCC27255_RS04360
   KEGG R01830; MetaNetX MNXR104869

8. ATPSedoheptulose 7-phosphate 1-phosphotransferase, EC 2.7.1.11
   Sedoheptulose 7-phosphate + ATP => ADP + H+ + Sedoheptulose 1,7-bisphosphate  (cytosol)
   Genes: RBATCC27255_RS09120 or RBATCC27255_RS01620
   MetaNetX MNXR4174

Genes: RBATCC27255_RS05550, RBATCC27255_RS01470, RBATCC27255_RS09120, RBATCC27255_RS01620, RBATCC27255_RS08990, RBATCC27255_RS01875, RBATCC27255_RS04365, RBATCC27255_RS04360

Subsystem: Pentose phosphate pathway